Path2Models BMID000000141832: Glycine, serine and threonine metabolism
Organism: Leptospira interrogans serogroup Icterohaemorrhagiae serovar Lai (strain 56601)
30 reactions and 43 genes.
The model assigns no subsystems; reactions are grouped by the KEGG pathway of their KEGG reaction, so a group may be only a fragment of its pathway. Arrows are two-way because the pipeline did not curate directions.

1. ATP:L-aspartate 4-phosphotransferase, EC 2.7.2.4
   ATP + L-aspartate(1-) ⇌ 4-phosphonato-L-aspartic acid(2-) + ADP  (intracellular)
   Genes: LA_0693 or MetaCyc_GJBB_558_MONOMER

2. L-Aspartate-4-semialdehyde:NADP+ oxidoreductase (phosphorylating), EC 1.2.1.11
   H(+) + 4-phosphonato-L-aspartic acid(2-) + NADPH ⇌ L-aspartate 4-semialdehyde + NADP(+) + phosphate  (intracellular)
   Genes: LB_355 or MetaCyc_GJBB_3740_MONOMER

3. L-Homoserine:NAD+ oxidoreductase, EC 1.1.1.3
   H(+) + NADH(2-) + L-aspartate 4-semialdehyde ⇌ L-homoserine zwitterion + NAD(+)  (intracellular)
   Genes: LA_3638

4. ATP:L-homoserine O-phosphotransferase, EC 2.7.1.39
   H(+) + O-phosphonato-L-homoserine(2-) + ADP ⇌ ATP + L-homoserine zwitterion  (intracellular)
   Genes: LA_2134 or MetaCyc_GJBB_1729_MONOMER

5. L-homoserine:NADP+ oxidoreductase, EC 1.1.1.3
   H(+) + L-aspartate 4-semialdehyde + NADPH ⇌ L-homoserine zwitterion + NADP(+)  (intracellular)
   Genes: LA_3638 or MetaCyc_GJBB_2902_MONOMER

6. D-Glycerate:NADP+ 2-oxidoreductase, EC 1.1.1.79, 1.1.1.81, 1.1.1.92
   H(+) + 3-hydroxypyruvate + NADPH ⇌ D-glycerate + NADP(+)  (intracellular)
   Genes: LA_2527 or MetaCyc_GJBB_2061_MONOMER

7. D-Glycerate:NAD+ 2-oxidoreductase, EC 1.1.1.26, 1.1.1.29, 1.1.1.79, 1.1.1.81
   H(+) + NADH(2-) + 3-hydroxypyruvate ⇌ D-glycerate + NAD(+)  (intracellular)
   Genes: LA_2527

8. ATP:(R)-glycerate 3-phosphotransferase, EC 2.7.1.31
   H(+) + 3-phospho-D-glycerate + ADP ⇌ D-glycerate + ATP  (intracellular)
   Genes: MetaCyc_GJBB_2061_MONOMER

9. ATP:(R)-glycerate 2-phosphotransferase, EC 2.7.1.165, 2.7.1.31
   H(+) + 2-phospho-D-glycerate + ADP ⇌ D-glycerate + ATP  (intracellular)
   Genes: MetaCyc_GJBB_2061_MONOMER

10. 3-Phospho-D-glycerate:NAD+ 2-oxidoreductase, EC 1.1.1.95
   H(+) + NADH(2-) + 3-phospho-hydroxypyruvate ⇌ 3-phospho-D-glycerate + NAD(+)  (intracellular)
   Genes: LA_1629 or LA_1911 or MetaCyc_GJBB_1530_MONOMER

11. 2-Phospho-D-glycerate 2,3-phosphomutase, EC 5.4.2.1, 5.4.2.4
   3-phospho-D-glycerate ⇌ 2-phospho-D-glycerate  (intracellular)
   Genes: LA_0439 or LB_149 or MetaCyc_GJBB_373_MONOMER or MetaCyc_GJBB_3330_MONOMER or MetaCyc_GJBB_3578_MONOMER

12. dihydrolipoylprotein:NAD+ oxidoreductase, EC 1.8.1.4
   H(+) + NADH(2-) + lipoylprotein ⇌ dihydrolipoylprotein + NAD(+)  (intracellular)
   Genes: LA_1223 or LA_2115 or LA_2886

13. S-aminomethyldihydrolipoylprotein:(6S)-tetrahydrofolate aminomethyltransferase (ammonia-forming), EC 2.1.2.10
   NH4(+) + dihydrolipoylprotein + (6R)-5,10-methylenetetrahydrofolate ⇌ (6S)-5,6,7,8-tetrahydrofolate + S(8)-aminomethyldihydrolipoylprotein  (intracellular)
   Genes: LA_0362 or LA_1409

14. glycine:lipoylprotein oxidoreductase (decarboxylating and acceptor-aminomethylating), EC 1.4.4.2
   CO(2) + S(8)-aminomethyldihydrolipoylprotein ⇌ glycine + lipoylprotein  (intracellular)
   Genes: LA_0360

15. 5,10-Methylenetetrahydrofolate:glycine hydroxymethyltransferase, EC 2.1.2.1
   (6R)-5,10-methylenetetrahydrofolate + H2O + glycine ⇌ L-serine + (6S)-5,6,7,8-tetrahydrofolate  (intracellular)
   Genes: LA_1409 or LA_0362 or MetaCyc_GJBB_1121_MONOMER

16. O-phospho-L-serine phosphohydrolase, EC 3.1.3.2, 3.1.3.26, 3.1.3.3, 3.1.3.8
   H2O + O-phospho-L-serine ⇌ L-serine + phosphate  (intracellular)
   Genes: LA_2145 or MetaCyc_GJBB_1739_MONOMER

17. CDP-diacylglycerol:L-serine 3-phosphatidyltransferase, EC 2.7.8.8
   H(+) + CMP + 3-sn-phosphatidyl-L-serine ⇌ a CDP-diacylglycerol + L-serine  (intracellular)
   Genes: LA_1451 or MetaCyc_GJBB_1155_MONOMER

18. L-serine hydro-lyase [adding 1-C-(indol-3-yl)glycerol 3-phosphate; L-tryptophan and glyceraldehyde-3-phosphate-forming], EC 4.2.1.20
   H2O + D-glyceraldehyde 3-phosphate + L-tryptophan zwitterion ⇌ L-serine + (1S,2R)-1-C-(indol-3-yl)glycerol 3-phosphate(2-)  (intracellular)
   Genes: LA_3288 or LA_3289 or MetaCyc_GJBB_2625_MONOMER

19. L-Serine:glyoxylate aminotransferase, EC 2.6.1.45
   L-serine + glyoxylate ⇌ glycine + 3-hydroxypyruvate  (intracellular)
   Genes: LA_1409

20. L-threonine acetaldehyde-lyase (glycine-forming), EC 4.1.2.48, 4.1.2.5
   glycine + acetaldehyde ⇌ L-threonine zwitterion  (intracellular)
   Genes: MetaCyc_GJBB_1693_MONOMER

21. O-phospho-L-homoserine phosphate-lyase (adding water;L-threonine-forming), EC 4.2.3.1, 4.2.99.2
   O-phosphonato-L-homoserine(2-) + H2O ⇌ L-threonine zwitterion + phosphate  (intracellular)
   Genes: LA_3747 or MetaCyc_GJBB_2981_MONOMER

22. L-threonine:NAD+ oxidoreductase, EC 1.1.1.103
   2 H(+) + NADH(2-) + L-2-amino-3-oxobutanoate ⇌ L-threonine zwitterion + NAD(+)  (intracellular)
   Genes: MetaCyc_GJBB_2675_MONOMER

23. R08557, EC 1.1.1.-, 1.1.1.1, 1.1.99.1
   H(+) + NADH(2-) + betaine aldehyde ⇌ NAD(+) + choline  (intracellular)
   Genes: MetaCyc_GJBB_3171_MONOMER

24. choline:acceptor 1-oxidoreductase, EC 1.1.99.1
   choline + an oxidized electron acceptor ⇌ AH2 + betaine aldehyde  (intracellular)
   Genes: MetaCyc_GJBB_3171_MONOMER

25. L-threonine ammonia-lyase (2-oxobutanoate-forming), EC 4.3.1.19
   NH4(+) + 2-oxobutanoate ⇌ L-threonine zwitterion  (intracellular)

26. L-serine hydro-lyase (adding homocysteine; L-cystathionine-forming), EC 4.2.1.22
   H2O + L-cystathionine dizwitterion ⇌ homocysteine zwitterion + L-serine  (intracellular)
   Genes: MetaCyc_GJBB_1384_MONOMER or MetaCyc_GJBB_1695_MONOMER

27. Trimethylaminoacetate:L-homosysteine S-methyltransferase, EC 2.1.1.5
   homocysteine zwitterion + betaine ⇌ N,N-dimethylglycine zwitterion + L-methionine zwitterion  (intracellular)
   Genes: LB_108

28. 3-Phosphoserine:2-oxoglutarate aminotransferase, EC 2.6.1.52
   2-oxoglutarate + O-phospho-L-serine ⇌ 3-phospho-hydroxypyruvate + L-glutamate  (intracellular)
   Genes: LA_0366 or MetaCyc_GJBB_305_MONOMER

29. L-cystathionine cysteine-lyase (deaminating; 2-oxobutanoate-forming), EC 4.4.1.1
   H2O + L-cystathionine dizwitterion ⇌ NH4(+) + 2-oxobutanoate + L-cysteine zwitterion  (intracellular)
   Genes: MetaCyc_GJBB_1845_MONOMER

30. aminoacetone:oxygen oxidoreductase(deaminating), EC 1.4.3.21, 1.4.3.4
   NH4(+) + hydrogen peroxide + methylglyoxal ⇌ ammonioacetone + H2O + dioxygen  (intracellular)